EMBL GEMs Actinomyces timonensis DSM 23838 7400942: Folate Metabolism
Organism: Actinomyces timonensis DSM 23838 7400942
10 reactions and 5 genes.
The model file names no subsystems; reactions are grouped by the subsystem or pathway that their identifiers have in BiGG, VMH, KEGG or MetaCyc, so a group may be only a fragment of its pathway.

reaction | equation | compartment | EC | gene rule | PMID
Glycolaldehyde dehydrogenase | Glycolaldehyde + H2O + NAD+ -> Glycolate + 2 H+ + NADH | cytosol | 1.2.1.21 | - | -
2-amino-4-hydroxy-6-hydroxymethyldihydropteridine diphosphokinase | ATP + 2 Amino 4 hydroxy 6 hydroxymethyl 7 8 dihydropteridine -> AMP + H+ + 2 Amino 4 hydroxy 6 hydroxymethyl 7 8 dihydropteridine diphosphate | cytosol | - | - | -
Dihydropteroate synthase | 4-Aminobenzoate + 2 Amino 4 hydroxy 6 hydroxymethyl 7 8 dihydropteridine diphosphate -> Dihydropteroate + Diphosphate | cytosol | 2.5.1.15 | WP_017177424.1 | -
Methylenetetrahydrofolate dehydrogenase (NADP) | 5,10-Methylenetetrahydrofolate + NADP+ <-> 5,10-Methenyltetrahydrofolate + NADPH | cytosol | 1.5.1.5 | WP_017177178.1 | -
Methenyltetrahydrofolate cyclohydrolase | H2O + 5,10-Methenyltetrahydrofolate <-> 10-Formyltetrahydrofolate + H+ | cytosol | 3.5.4.9 | WP_017177178.1 | -
Formyltetrahydrofolate deformylase | 10-Formyltetrahydrofolate + H2O -> Formate + H+ + 5,6,7,8-Tetrahydrofolate | cytosol | 3.5.1.10 | WP_026048595.1 | -
Methylenetetrahydrofolate dehydrogenase  NAD | 5,10-Methylenetetrahydrofolate + NAD+ -> 5,10-Methenyltetrahydrofolate + NADH | cytosol | 1.5.1.15 | WP_017177178.1 | -
5 10 methylenetetrahydrofolatereductase  NADPH | 2 H+ + 5,10-Methylenetetrahydrofolate + NADPH -> 5-Methyltetrahydrofolate + NADP+ | cytosol | 1.5.1.20 | WP_051000511.1 | -
Dihydrofolate reductase | 7,8-Dihydrofolate + NADP+ <-> NADPH + Folate | cytosol | - | - | -
Folate reductase | NADPH + Folate -> 7,8-Dihydrofolate + NADP+ | cytosol | 1.5.1.3 | WP_017177057.1 | -